dipicolinate biosynthesis in [Clostridium] innocuum
Subsystem of Clostridium_innocuum_HFG2 (aitorres2/Analysis-of-Metabolic-Interactions-in-a-Synthetic-Consortium-Including-Butyrogenic-Gut-Microbes), a genome-scale metabolic model of [Clostridium] innocuum. It holds 3 reactions and 3 genes.

1. ATP:L-aspartate 4-phosphotransferase (rxn00337_c0), EC 2.7.2.4
   ATP + L-Aspartate ⇌ ADP + 4-Phospho-L-aspartate  (cytosol)
   Genes: contig_19_87532_88704

2. L-Aspartate-4-semialdehyde:NADP+ oxidoreductase (phosphorylating) (rxn01643_c0), EC 1.2.1.11
   Phosphate + NADP + L-Aspartate4-semialdehyde ⇌ H+ + NADPH + 4-Phospho-L-aspartate  (cytosol)
   Genes: contig_53_7136_8131

3. L-Aspartate-4-semialdehyde hydro-lyase (adding pyruvate and cyclizing) (rxn01644_c0), EC 4.3.3.7, 4.2.1.52
   Pyruvate + L-Aspartate4-semialdehyde → H2O + H+ + (2S,4S)-4-Hydroxy-2,3,4,5-tetrahydrodipicolinate  (cytosol)
   Genes: contig_19_89548_90384

Genes: contig_19_87532_88704, contig_53_7136_8131, contig_19_89548_90384